Inorganic Ion Transport and Metabolism in an organism that the file does not name
Subsystem of Published model iYO844, a genome-scale metabolic model of an organism that the file does not name. It holds 5 reactions and 1 gene.
The model file names no subsystems; reactions are grouped by the subsystem or pathway that their identifiers have in BiGG, VMH, KEGG or MetaCyc, so a group may be only a fragment of its pathway.

- buts + fmnRD + o2 → btal + fmn + h2o + h + so3 in the cytoplasm. FMN-dependent monooxygenase (butanesulfonate) (EC 1.14.14.34, 1.14.14.5, 1.14.14.), encoded by BG10658.
- fmnRD + hexs + o2 → fmn + h2o + h + hxal + so3 in the cytoplasm. FMN-dependent monooxygenase (hexanesulfonate), encoded by BG10658.
- fmnRD + o2 + taur → amacald + fmn + h2o + h + so3 in the cytoplasm. FMN-dependent monooxygenase (taurine) (EC 1.14.14.5), encoded by BG10658.
- fmnRD + istnt + o2 → fmn + gcald + h2o + h + so3 in the cytoplasm. FMN-dependent monooxygenase (isethionate), encoded by BG10658.
- fmnRD + mso3 + o2 → fald + fmn + h2o + h + so3 in the cytoplasm. fmnRD dependent monooxygenase (methanesulfonate) (EC 1.14.14.5), encoded by BG10658.